# Biosynthesis of unsaturated fatty acids - Citrobacter freundii complex sp. CFNIH3
KEGG pathway cfq01040
Organism: Citrobacter freundii complex sp. CFNIH3 (Prokaryotes > Bacteria > Enterobacteria > Citrobacter)
Projected from a reference pathway through KEGG orthologs, so not all of it need apply to this organism.
Class: Metabolism > Lipid metabolism

Reactions:
Palmitoyl-CoA => Hexadecanoic acid. Palmitoyl-CoA + H2O <=> CoA + Hexadecanoic acid (R01274, EC 3.1.2.2, 3.1.2.20, 3.1.2.-). Catalysed by acyl-CoA thioesterase I: C2U38_06140; acyl-CoA thioesterase II: C2U38_05860; acyl-CoA thioesterase: C2U38_11065.
